One subsystem of L_lactis_310 (DriesClose/Validation-PaRMMoSaHN), a genome-scale metabolic model of an organism or community that the file does not name: 9 reactions and 2 genes.

- CTP + Phosphocholine <-> PPi + CDPcholine in the cytosol. CTP:choline-phosphate cytidylyltransferase (EC 2.7.7.15), no gene assigned. KEGG R01890; MetaNetX MNXR96686.
- CDPcholine + 1,2-Diacyl-sn-glycerol -> H+ + CMP + Lecithin in the cytosol. CDP-choline:1,2-diacyl-sn-glycerol cholinephosphotransferase (EC 2.7.8.2, 2.7.8.16), encoded by MAHDIM_10180. KEGG R01321; MetaNetX MNXR106923.
- CDPcholine + 1-Alkyl-2-acetyl-sn-glycerol <-> H+ + CMP + 2-Acetyl-1-alkyl-sn-glycero-3-phosphocholine in the cytosol. CDP-choline:1-alkyl-2-acetylglycerol cholinephosphotransferase (EC 2.7.8.2, 2.7.8.16), encoded by MAHDIM_10180. KEGG R04321; MetaNetX MNXR108810.
- CDPcholine + 1-Alkyl-2-acylglycerol <-> H+ + CMP + 1-Radyl-2-acyl-sn-glycero-3-phosphocholine in the cytosol. rxn07266 (EC 2.7.8.2, 2.7.8.16), encoded by MAHDIM_10180. MetaNetX MNXR95531.
- CTP + 2-Trimethylaminoethylphosphonate <-> PPi + CMP-2-trimethylaminoethylphosphonate in the cytosol. CTP:choline-phosphate cytidylyltransferase (EC 2.7.7.15), no gene assigned. KEGG R02590; MetaNetX MNXR107600.
- CMP-2-trimethylaminoethylphosphonate + 1,2-Diacyl-sn-glycerol <-> H+ + CMP + Diacylglyceryl-2-trimethylaminoethylphosphonate in the cytosol. CMP-N-trimethyl-2-aminoethylphosphonate:1,2-diacylglycerol cholinephosphotransferase (EC 2.7.8.2, 2.7.8.16), encoded by MAHDIM_10180. KEGG R04922; MetaNetX MNXR109221.
- S-Adenosyl-L-methionine + Phosphoethanolamine <-> H+ + S-Adenosyl-homocysteine + N-Methylethanolamine phosphate in the cytosol. S-Adenosyl-L-methionine:ethanolamine-phosphate N-methyltransferase (EC 2.1.1.103), encoded by MAHDIM_05710. KEGG R02037; MetaNetX MNXR105345.
- H+ + S-Adenosyl-homocysteine + Phosphocholine -> S-Adenosyl-L-methionine + Phosphodimethylethanolamine in the cytosol. S-Adenosyl-L-methionine:phosphodimethylethanolamine N-methyltransferase (EC 2.1.1.103), encoded by MAHDIM_05710. KEGG R06869; MetaNetX MNXR105386.
- S-Adenosyl-L-methionine + N-Methylethanolamine phosphate -> H+ + S-Adenosyl-homocysteine + Phosphodimethylethanolamine in the cytosol. S-Adenosyl-L-methionine:methylethanolamine phosphate N-methyltransferase (EC 2.1.1.103), encoded by MAHDIM_05710. KEGG R06868; MetaNetX MNXR105385.

Subsystem: phosphatidylcholine biosynthesis II